O_splanchnicus (behzadk/ParaGEM): Transport, Outer Membrane
Organism: an organism or community that the file does not name
20 reactions and 6 genes.
The model file names no subsystems; reactions are grouped by the subsystem or pathway that their identifiers have in BiGG, VMH, KEGG or MetaCyc, so a group may be only a fragment of its pathway.

1. 1,4-alpha-D-glucan transport via diffusion (extracellular to periplasm) irreversible (14GLUCANtexi), EC 2.4.1.161
   1,4-alpha-D-glucan [extracellular space] → 1,4-alpha-D-glucan [periplasm]

2. 3-methylbutanoic acid transport via diffusion (extracellular to periplasm) (3MBtex)
   3-Methylbutanoic acid [extracellular space] ⇌ 3-Methylbutanoic acid [periplasm]
   Genes: ADY31724_1

3. Adenosine transport via diffusion (extracellular to periplasm) (ADNtex)
   Adenosine [extracellular space] ⇌ Adenosine [periplasm]

4. Fatty acid (dodecanoate) transport via facilitated irreversible diffusion (extracellular to periplasm) (DDCAtexi)
   Dodecanoate (n-C12:0) [extracellular space] → Dodecanoate (n-C12:0) [periplasm]
   Genes: ADY34216_1

5. Fe-enterobactin transport via ton system (extracellular) (FEENTERtonex)
   Fe-enterobactin [extracellular space] + H+ [periplasm] → H+ [cytosol] + Fe-enterobactin [periplasm]

6. Guanine transport via diffusion (extracellular to periplasm) (GUAtex)
   Guanine [extracellular space] ⇌ Guanine [periplasm]
   Genes: ADY31724_1

7. Hexadecanoate transport via facilitated irreversible diffusion (extracellular to periplasm) (HDCAtexi)
   Hexadecanoate (n-C16:0) [extracellular space] → Hexadecanoate (n-C16:0) [periplasm]
   Genes: ADY34216_1

8. Hexadecenoate transport via facilitated irreversible diffusion (extracellular to periplasm) (HDCEAtexi)
   Hexadecenoate (n-C16:1) [extracellular space] → Hexadecenoate (n-C16:1) [periplasm]
   Genes: ADY34216_1

9. 4-hydroxyphenylacetate transport via diffusion (extracellular to periplasm) (HPAtex)
   4-Hydroxyphenylacetate [extracellular space] ⇌ 4-Hydroxyphenylacetate [periplasm]

10. Octadecanoate transport via facilitated irreversible diffusion (extracellular to periplasm) (OCDCAtexi)
   Octadecanoate (n-C18:0) [extracellular space] → Octadecanoate (n-C18:0) [periplasm]
   Genes: ADY34216_1

11. Octadecenoate (n-C18:1) transport via facilitated irreversible diffusion (extracellular to periplasm) (OCDCEAtexi)
   Octadecenoate (n-C18:1) [extracellular space] → Octadecenoate (n-C18:1) [periplasm]
   Genes: ADY34216_1

12. Salmochelin S4 Fe III transport via ton system extracellular (SALCHS4FEtonex)
   H+ [periplasm] + Salmochelin-S4-Fe-III [extracellular space] → H+ [cytosol] + Salmochelin-S4-Fe-III [periplasm]

13. Toluene  outer membrane porin transport (TOLtex)
   Toluene [extracellular space] ⇌ Toluene [periplasm]
   Genes: ADY31724_1

14. Tetradecanoate transport via facilitated irreversible diffusion (extracellular to periplasm) (TTDCAtexi)
   Tetradecanoate (n-C14:0) [extracellular space] → Tetradecanoate (n-C14:0) [periplasm]
   Genes: ADY34216_1

15. Tetradecenoate transport via facilitated irreversible diffusion (extracellular to periplasm) (TTDCEAtexi)
   Tetradecenoate (n-C14:1) [extracellular space] → Tetradecenoate (n-C14:1) [periplasm]
   Genes: ADY34216_1

16. Uridine transport via diffusion (extracellular to periplasm) (URItex)
   Uridine [extracellular space] ⇌ Uridine [periplasm]

17. Novobiocin transport via diffusion (extracellular to periplasm) (NOVBCNtex)
   Novobiocin [extracellular space] ⇌ Novobiocin [periplasm]
   Genes: none (spontaneous)

18. Novobiocin transport via TolC system (NOVBCNtpp)
   H+ [periplasm] + Novobiocin [periplasm] → H+ [cytosol] + Novobiocin [extracellular space]
   Genes: (ADY31653_1 and ADY33229_1 and ADY33773_1) or (ADY31653_1 and ADY33233_1 and ADY33773_1)

19. Rifampin transport via diffusion (extracellular to periplasm) (RFAMPtex)
   Rifampin [extracellular space] ⇌ Rifampin [periplasm]
   Genes: none (spontaneous)

20. Rifampin transport via TolC system (RFAMPtpp)
   H+ [periplasm] + Rifampin [periplasm] → H+ [cytosol] + Rifampin [extracellular space]
   Genes: (ADY31653_1 and ADY33229_1 and ADY33773_1) or (ADY31653_1 and ADY33233_1 and ADY33773_1)

Genes: ADY31724_1, ADY34216_1, ADY31653_1, ADY33229_1, ADY33773_1, ADY33233_1